One subsystem of Path2Models BMID000000140466, a genome-scale metabolic model of Macaca mulatta: 26 reactions and 37 genes.
The model assigns no subsystems; reactions are grouped by the KEGG pathway of their KEGG reaction, so a group may be only a fragment of its pathway. Arrows are two-way because the pipeline did not curate directions.

- H(+) + oxalatosuccinate(3-) ⇌ CO(2) + 2-oxoglutarate in the intracellular. oxalosuccinate carboxy-lyase (2-oxoglutarate-forming) (EC 1.1.1.41, 1.1.1.42, 4.1.1.-), encoded by IDH2 or IDH1 or IDH3A or IDH3G or IDH3B.
- 2 H(+) + 2-oxoglutarate + Thiamine diphosphate ⇌ CO(2) + 3-Carboxy-1-hydroxypropyl-ThPP in the intracellular. R00621 (EC 1.2.4.2), encoded by OGDH or OGDHL.
- [Dihydrolipoyllysine-residue succinyltransferase] S-succinyldihydrolipoyllysine + Thiamine diphosphate ⇌ 3-Carboxy-1-hydroxypropyl-ThPP + Enzyme N6-(lipoyl)lysine in the intracellular. R03316 (EC 1.2.4.2), encoded by OGDH or OGDHL.
- H(+) + [Dihydrolipoyllysine-residue acetyltransferase] S-acetyldihydrolipoyllysine + Thiamine diphosphate ⇌ 2-Hydroxyethyl-ThPP + Enzyme N6-(lipoyl)lysine in the intracellular. R03270 (EC 1.2.4.1), encoded by PDHA1 or PDHB or PDHA2 or LOC719277.
- H(+) + H(+) + pyruvate + Thiamine diphosphate ⇌ CO(2) + 2-Hydroxyethyl-ThPP in the intracellular. pyruvate:thiamin diphosphate acetaldehydetransferase (decarboxylating) (EC 1.2.4.1, 2.2.1.6, 4.1.1.1), encoded by PDHA1 or PDHB or PDHA2 or LOC719277.
- H(+) + oxaloacetate + GTP ⇌ CO(2) + GDP(2-) + phosphoenolpyruvate in the intracellular. GTP:oxaloacetate carboxy-lyase (adding GTP;phosphoenolpyruvate-forming) (EC 4.1.1.32), encoded by PCK1 or PCK2.
- H(+) + CO(2) + phosphoenolpyruvate + IDP ⇌ ITP(3-) + oxaloacetate in the intracellular. ITP:oxaloacetate carboxy-lyase (adding ITP; phosphoenolpyruvate-forming) (EC 4.1.1.32, 4.1.1.49), encoded by PCK1 or PCK2.
- H(+) + phosphate + IDP + succinyl-CoA(5-) ⇌ CoA + succinate(2-) + ITP(3-) in the intracellular. Succinate:CoA ligase (IDP-forming) (EC 6.2.1.4), encoded by SUCLG1 or SUCLG2 or SUCLA2.
- ADP + phosphate + succinyl-CoA(5-) ⇌ CoA + succinate(2-) + ATP in the intracellular. Succinate:CoA ligase (ADP-forming) (EC 6.2.1.4, 6.2.1.5), encoded by SUCLG1 or SUCLG2 or SUCLA2.
- H(+) + CoA + succinate(2-) + GTP ⇌ GDP(2-) + phosphate + succinyl-CoA(5-) in the intracellular. Succinate:CoA ligase (GDP-forming) (EC 6.2.1.4), encoded by SUCLG1 or SUCLG2 or SUCLA2.
- dihydrolipoylprotein + succinyl-CoA(5-) ⇌ CoA + [Dihydrolipoyllysine-residue succinyltransferase] S-succinyldihydrolipoyllysine in the intracellular. succinyl-CoA:enzyme N6-(dihydrolipoyl)lysine S-succinyltransferase (EC 2.3.1.61), encoded by DLST or OGDH or DLD or OGDHL.
- 2 H(+) + CO(2) + 2 reduced ferredoxin + succinyl-CoA(5-) ⇌ CoA + 2 oxidized ferredoxin + 2-oxoglutarate in the intracellular. 2-oxoglutarate:ferredoxin oxidoreductase (decarboxylating) (EC 1.2.7.3), encoded by OGDH or DLD or DLST or OGDHL.
- NAD(+) + isocitrate(3-) ⇌ NADH(2-) + CO(2) + 2-oxoglutarate in the intracellular. Isocitrate:NAD+ oxidoreductase (decarboxylating) (EC 1.1.1.286, 1.1.1.41), encoded by IDH3A or IDH3G or IDH3B or IDH2 or IDH1.
- H(+) + CO(2) + reduced ferredoxin + acetyl-CoA(4-) ⇌ CoA + oxidized ferredoxin + pyruvate in the intracellular. pyruvate:ferredoxin 2-oxidoreductase (CoA-acetylating) (EC 1.2.7.-, 1.2.7.1), encoded by PDHA1 or PDHB or DLD or PDHA2 or DLAT or LOC713467 or PDHX or LOC719277.
- pyruvate + ATP + bicarbonate ⇌ H(+) + oxaloacetate + ADP + phosphate in the intracellular. Pyruvate:carbon-dioxide ligase (ADP-forming) (EC 6.4.1.1), encoded by PC.
- CoA + citrate + ATP ⇌ acetyl-CoA(4-) + oxaloacetate + ADP + phosphate in the intracellular. acetyl-CoA:oxaloacetate C-acetyltransferase [(pro-S)-carboxymethyl-forming, ADP-phosphorylating] (EC 2.3.3.8, 4.1.3.6), encoded by ACLY or CS.
- dihydrolipoylprotein + acetyl-CoA(4-) ⇌ CoA + [Dihydrolipoyllysine-residue acetyltransferase] S-acetyldihydrolipoyllysine in the intracellular. acetyl-CoA:enzyme N6-(dihydrolipoyl)lysine S-acetyltransferase (EC 2.3.1.12), encoded by DLAT or LOC713467.
- H2O + acetyl-CoA(4-) + oxaloacetate ⇌ H(+) + CoA + citrate in the intracellular. acetyl-CoA:oxaloacetate C-acetyltransferase (thioester-hydrolysing) (EC 2.3.3.1, 2.3.3.3, 4.1.3.7), encoded by CS or ACLY.
- H2O + cis-aconitate(3-) ⇌ citrate in the intracellular. citrate hydro-lyase (cis-aconitate-forming) (EC 4.2.1.3, 4.2.1.4), encoded by ACO1 or ACO2.
- H(+) + NADH(2-) + oxaloacetate ⇌ NAD(+) + (S)-malate in the intracellular. (S)-malate:NAD+ oxidoreductase (EC 1.1.1.299, 1.1.1.37, 1.1.1.38), encoded by MDH1 or MDH2.
- H2O + fumarate(2-) ⇌ (S)-malate in the intracellular. (S)-malate hydro-lyase (fumarate-forming) (EC 4.2.1.2), encoded by FH.
- H(+) + NADH(2-) + Enzyme N6-(lipoyl)lysine ⇌ dihydrolipoylprotein + NAD(+) in the intracellular. enzyme N6-(dihydrolipoyl)lysine:NAD+ oxidoreductase (EC 1.8.1.4), encoded by DLD or OGDH or DLST or OGDHL.
- CO(2) + ADP + phosphoenolpyruvate ⇌ ATP + oxaloacetate in the intracellular. ATP:oxaloacetate carboxy-lyase (transphosphorylating;phosphoenolpyruvate-forming) (EC 4.1.1.49), encoded by PCK1 or PCK2.
- succinate(2-) + Ubiquinone ⇌ Ubiquinol + fumarate(2-) in the intracellular. Succinate:ubiquinone oxidoreductase (EC 1.3.5.1), encoded by SDHB or 700693 or LOC702309 or LOC704336 or SDHA or LOC711326 or SDHC or 723442.
- H(+) + oxalatosuccinate(3-) + NADPH ⇌ NADP(+) + isocitrate(3-) in the intracellular. Isocitrate:NADP+ oxidoreductase (EC 1.1.1.42), encoded by IDH2 or IDH1 or IDH3A or IDH3G or IDH3B.
- H2O + cis-aconitate(3-) ⇌ isocitrate(3-) in the intracellular. isocitrate hydro-lyase (cis-aconitate-forming) (EC 4.2.1.3), encoded by ACO1 or ACO2.

Genes: PDHA1, PDHB, PDHA2, LOC719277, DLAT, LOC713467, DLD, OGDH, DLST, OGDHL, PCK1, PCK2, SUCLG1, SUCLG2, SUCLA2, IDH2, IDH1, IDH3A, IDH3G, IDH3B, ACLY, CS, SDHB, 700693, LOC702309, LOC704336, SDHA, LOC711326, SDHC, 723442, FH, ACO1, ACO2, MDH1, MDH2, PC, PDHX

Subsystem: Citrate cycle (TCA cycle)